# Two-component system - Streptococcus constellatus subsp. pharyngis C1050
KEGG pathway scg02020
Organism: Streptococcus constellatus subsp. pharyngis C1050 (Prokaryotes > Bacteria > Bacilli > Streptococcus)
Derived from the reference map by orthology, which does not show that the pathway is active here.
Class: Environmental Information Processing > Signal transduction

[Interactions and regulation (reference wiring, genes placed by orthology)]
  Bacitracin/Ramoplanin A2/Vancomycin is linked to SCI_0437 [liaS] (relation type not given).
  SCI_0437 [liaS] activates rr03 by phosphorylation.
  rr03 induces expression of SCI_0437 [liaS] and rr03.
  vicK activates vicR by phosphorylation.
  Bacitracin is linked to the complex of SCI_0547 [braE] + SCI_0546 [braD] (relation type not given).
  saeS activates saeR by phosphorylation.
  ciaH inhibits ciaR.
  ciaR induces expression of ciaR and ciaH.
  SCI_0642 [ihk] activates SCI_0641 [irr] by phosphorylation.
  SCI_0582 [agrC] activates SCI_0583 [agrA] by phosphorylation.
  comD activates comE by phosphorylation.
  comE induces expression of comD, comE and comX1/comX2.
  SCI_0547 [braE] activates SCI_0544 [braS].
  SCI_0544 [braS] activates SCI_0542 [braR] by phosphorylation.
  SCI_0542 [braR] induces expression of SCI_0546 [braD] and SCI_0547 [braE].

[Genes]
  pstS (SCI_0727): putative ABC transporter, phosphate transport system [K02040]
  SCI_1942: putative serine protease [K04771; EC 3.4.21.107]
  vicK (SCI_1177): putative histidine sensory kinase [K07652; EC 2.7.13.3]
  vicR (SCI_1178): putative response transcriptional regulator [K07668]
  dnaA (SCI_0001): chromosomal replication initiator protein DnaA [K02313]
  saeS (SCI_1817): histidine kinase [K10681; EC 2.7.13.3]
  saeR (SCI_1818): DNA-binding response regulator [K10682]
  SCI_0547: putative ABC transporter permease [K19084]
  SCI_0546: putative ABC transporter ATP-binding protein [K19083]
  SCI_0544: putative signal transduction histidine kinase [K19081; EC 2.7.13.3]
  SCI_0542: putative response regulator [K19082]
  dltA (SCI_1892): putative D-alanine-poly(phosphoribitol) ligase subunit 1 [K03367; EC 6.1.1.13]
  dltB (SCI_1891): putative membrane protein involved in D-alanine export [K03739]
  dltC (SCI_1890): D-alanine--poly(phosphoribitol) ligase subunit 2 [K14188; EC 6.1.1.13]
  dltD (SCI_1889): putative D-alanine transfer protein DltD [K03740]
  ciaH (SCI_1011): putative sensor histidine kinase [K14982; EC 2.7.13.3]
  ciaR (SCI_1012): two-component response transcriptional regulator [K14983]
  SCI_0283: surface antigen [K07260; EC 3.4.17.14]
  SCI_1379: serine-type D-Ala-D-Ala carboxypeptidase [K07260; EC 3.4.17.14]
  SCI_0642: putative two component system histidine kinase [K18986; EC 2.7.13.3]
  SCI_0641: putative two-component response regulator [K18987]
  SCI_0582: putative histidine kinase [K07706; EC 2.7.13.3]
  SCI_0583: putative response regulator [K07707]
  comD (SCI_1938): histidine kinase [K12294; EC 2.7.13.3]
  comE (SCI_1937): response regulator [K12295]
  comX1 (SCI_0016): competence-specific global transcription modulator [K12296]
  comX2 (SCI_0307): competence-specific global transcription modulator [K12296]
  SCI_0011: beta-lactamase class A [K01467; EC 3.5.2.6]
  SCI_0437: putative histidine kinase [K11617; EC 2.7.13.3]
  rr03 (SCI_0438): putative two-component response regulator [K11618]
  glnA (SCI_1734): glutamine synthetase [K01915; EC 6.3.1.2]
  ctfA (SCI_0954): CoA-transferase, A subunit [K01034; EC 2.8.3.8, 2.8.3.9]
  cftB (SCI_0953): CoA-transferase subunit B putative 3-oxoacid CoA-transferase [K01035; EC 2.8.3.8, 2.8.3.9]
  SCI_0956: acetyl-CoA acetyltransferase [K00626; EC 2.3.1.9]
  SCI_0904: putative histidine kinase [K07718; EC 2.7.13.3]
  SCI_0106: putative phosphotyrosine protein phosphatase [K25307; EC 3.1.3.48]
